Purine catabolism in Blautia hydrogenotrophica DSM 10507
Subsystem of Blautia hydrogenotrophica DSM 10507 (cgj-tang/MAMBO_MCMC_run), a genome-scale metabolic model of Blautia hydrogenotrophica DSM 10507. It holds 5 reactions and 3 genes.
The model file names no subsystems; reactions are grouped by the subsystem or pathway that their identifiers have in BiGG, VMH, KEGG or MetaCyc, so a group may be only a fragment of its pathway.

1. 5aizc decarboxylase (5AIZCDC), EC 4.1.1.21
   5-amino-1-(5-phospho-D-ribosyl)imidazole-4-carboxylate + H+ -> 5-amino-1-(5-phospho-D-ribosyl)imidazole + CO2  (cytosol)
   Genes: 0000000.0.peg.2060 [g17]

2. R06605 (unclear reaction, KEGG) (ALLTNRS)
   5-Hydroxy-2-oxo-4-ureido-2,5-dihydro-1H-imidazole-5-carboxylate + H+ -> (R)-Allantoin + CO2  (cytosol)

3. 2-oxo-4-hydroxy-4-carboxy-5-ureidoimidazoline decarboxylase (ALLTNS), EC 4.1.1.97
   5-Hydroxy-2-oxo-4-ureido-2,5-dihydro-1H-imidazole-5-carboxylate + H+ -> Allantoin + CO2  (cytosol)

4. RE3352 (RE3352C), EC 1.1.1.184
   5-Hydroxyisourate + H2O <-> Allantoin + CO2  (cytosol)

5. Xanthine phosphoribosyltransferase, reversible (XPPTr), EC 2.4.2.22, 2.4.2.8
   Diphosphate + Xanthosine 5'-phosphate <-> 5-Phospho-alpha-D-ribose 1-diphosphate + Xanthine  (cytosol)
   Genes: 0000000.0.peg.2118 [g417] or 0000000.0.peg.522 [g757]

Genes: 0000000.0.peg.2060, 0000000.0.peg.2118, 0000000.0.peg.522